Path2Models BMID000000141563: Carbon fixation pathways in prokaryotes
Organism: Rhodospirillum centenum (strain ATCC 51521 / SW)
35 reactions and 78 genes.
The model assigns no subsystems; reactions are grouped by the KEGG pathway of their KEGG reaction, so a group may be only a fragment of its pathway. Arrows are two-way because the pipeline did not curate directions.

- ADP + phosphate + succinyl-CoA(5-) ⇌ CoA + succinate(2-) + ATP in the intracellular. Succinate:CoA ligase (ADP-forming) (EC 6.2.1.4, 6.2.1.5), encoded by RC1_2187 or RC1_2188.
- H(+) + succinate(2-) + FAD ⇌ H(+) + FADH2 + fumarate(2-) in the intracellular. Succinate:(acceptor) oxidoreductase (EC 1.3.5.1, 1.3.99.1), encoded by RC1_3939 or RC1_3940 or RC1_3941 or RC1_3942.
- H2O + fumarate(2-) ⇌ (S)-malate in the intracellular. (S)-malate hydro-lyase (fumarate-forming) (EC 4.2.1.2), encoded by RC1_1865 or MetaCyc_GHCM_1845_MONOMER.
- H(+) + NADH(2-) + oxaloacetate ⇌ NAD(+) + (S)-malate in the intracellular. (S)-malate:NAD+ oxidoreductase (EC 1.1.1.299, 1.1.1.37, 1.1.1.38), encoded by RC1_4080 or MetaCyc_GHCM_3002_MONOMER or MetaCyc_GHCM_4054_MONOMER.
- succinyl-CoA(5-) + (S)-malate ⇌ (S)-malyl-CoA + succinate(2-) in the intracellular. succinyl-CoA:malate CoA-transferase (EC 2.8.3.-), encoded by RC1_2187 or RC1_2188.
- acetyl-CoA(4-) + glyoxylate ⇌ (S)-malyl-CoA in the intracellular. (3S)-3-carboxy-3-hydroxypropanoyl-CoA glyoxylate-lyase (acetyl-CoA-forming) (EC 4.1.3.24), encoded by MetaCyc_GHCM_3905_MONOMER.
- H(+) + NADH(2-) + acetoacetyl-CoA(4-) ⇌ (S)-3-hydroxybutanoyl-CoA(4-) + NAD(+) in the intracellular. (S)-3-Hydroxybutanoyl-CoA:NAD+ oxidoreductase (EC 1.1.1.157, 1.1.1.211, 1.1.1.35), encoded by RC1_0547 or RC1_1743 or RC1_1947 or RC1_4107.
- H2O + crotonoyl-CoA(4-) ⇌ (S)-3-hydroxybutanoyl-CoA(4-) in the intracellular. (S)-3-Hydroxybutanoyl-CoA hydro-lyase (EC 4.2.1.-, 4.2.1.116, 4.2.1.17, 4.2.1.55), encoded by RC1_1348 or RC1_1463 or RC1_1743 or RC1_3054 or MetaCyc_GHCM_373_MONOMER or MetaCyc_GHCM_627_MONOMER or MetaCyc_GHCM_955_MONOMER or MetaCyc_GHCM_1298_MONOMER or MetaCyc_GHCM_1329_MONOMER or MetaCyc_GHCM_1444_MONOMER or MetaCyc_GHCM_3508_MONOMER or MetaCyc_GHCM_3531_MONOMER.
- H(+) + NADH(2-) + (6R)-5,10-methylenetetrahydrofolate ⇌ 5-methyltetrahydrofolate(2-) + NAD(+) in the intracellular. 5-methyltetrahydrofolate:NAD+ oxidoreductase (EC 1.5.1.20), encoded by RC1_2050 or MetaCyc_GHCM_2030_MONOMER.
- H2O + cis-aconitate(3-) ⇌ isocitrate(3-) in the intracellular. isocitrate hydro-lyase (cis-aconitate-forming) (EC 4.2.1.3), encoded by RC1_3363.
- CO(2) + 2-oxoglutarate + NADPH ⇌ NADP(+) + isocitrate(3-) in the intracellular. Isocitrate:NADP+ oxidoreductase (decarboxylating) (EC 1.1.1.42), encoded by RC1_0906.
- H(+) + 3-oxopropanoate + NADPH ⇌ NADP(+) + 3-hydroxypropanoate in the intracellular. 3-hydroxypropionate:NADP+ oxidoreductase (EC 1.1.1.-, 1.1.1.298), encoded by RC1_2613.
- (6R)-5,10-methylenetetrahydrofolate + NADP(+) ⇌ (6R)-5,10-methenyltetrahydrofolate + NADPH in the intracellular. 5,10-methylenetetrahydrofolate:NADP+ oxidoreductase (EC 1.5.1.5), encoded by RC1_2876 or MetaCyc_GHCM_2852_MONOMER.
- H2O + (6R)-5,10-methenyltetrahydrofolate ⇌ H(+) + 10-formyltetrahydrofolate(2-) in the intracellular. 5,10-Methenyltetrahydrofolate 5-hydrolase (decyclizing) (EC 3.5.4.9, 6.3.4.3), encoded by RC1_2876 or MetaCyc_GHCM_2852_MONOMER.
- ATP + formate + (6S)-5,6,7,8-tetrahydrofolate ⇌ 10-formyltetrahydrofolate(2-) + ADP + phosphate in the intracellular. Formate:tetrahydrofolate ligase (ADP-forming) (EC 3.5.4.9, 6.3.4.3), encoded by RC1_1552 or RC1_2352 or RC1_4071 or MetaCyc_GHCM_2852_MONOMER.
- formate + NADP(+) ⇌ CO(2) + NADPH in the intracellular. formate:NADP+ oxidoreductase (EC 1.2.1.2, 1.2.1.43), encoded by MetaCyc_GHCM_445_MONOMER.
- H(+) + oxaloacetate + phosphate ⇌ CO(2) + H2O + phosphoenolpyruvate in the intracellular. phosphate:oxaloacetate carboxy-lyase (adding phosphate;phosphoenolpyruvate-forming) (EC 4.1.1.31), encoded by RC1_2446 or RC1_2822.
- CO(2) + reduced ferredoxin ⇌ oxidized ferredoxin + H2O + carbon monoxide(1+) in the intracellular. carbon-monoxide,water:ferredoxin oxidoreductase (EC 1.2.7.4), encoded by RC1_1074 or RC1_1076.
- H(+) + CO(2) + reduced ferredoxin + acetyl-CoA(4-) ⇌ CoA + oxidized ferredoxin + pyruvate in the intracellular. pyruvate:ferredoxin 2-oxidoreductase (CoA-acetylating) (EC 1.2.7.-, 1.2.7.1), encoded by RC1_0119 or RC1_0120 or RC1_0121 or RC1_0122 or RC1_1251 or RC1_2259.
- 2 H(+) + CO(2) + 2 reduced ferredoxin + succinyl-CoA(5-) ⇌ CoA + 2 oxidized ferredoxin + 2-oxoglutarate in the intracellular. 2-oxoglutarate:ferredoxin oxidoreductase (decarboxylating) (EC 1.2.7.3), encoded by RC1_0122 or RC1_2259 or RC1_2263 or RC1_2264.
- pyruvate + ATP + phosphate ⇌ H(+) + diphosphate(3-) + AMP + phosphoenolpyruvate in the intracellular. ATP:pyruvate,phosphate phosphotransferase (EC 2.7.9.1), encoded by RC1_1667 or MetaCyc_GHCM_1647_MONOMER.
- H2O + pyruvate + ATP ⇌ 2 H(+) + AMP + phosphoenolpyruvate + phosphate in the intracellular. ATP:pyruvate,water phosphotransferase (EC 2.7.9.2), encoded by RC1_3562 or RC1_2135 or RC1_2401 or MetaCyc_GHCM_3538_MONOMER.
- diphosphate(3-) + AMP + acetyl-CoA(4-) ⇌ CoA + acetate + ATP in the intracellular. Acetate:CoA ligase (AMP-forming) (EC 6.2.1.1), encoded by RC1_2336 or RC1_3030 or MetaCyc_GHCM_3006_MONOMER or MetaCyc_GHCM_2314_MONOMER.
- acetyl phosphate(2-) + ADP ⇌ acetate + ATP in the intracellular. ATP:acetate phosphotransferase (EC 2.7.2.1, 2.7.2.15), encoded by MetaCyc_GHCM_4045_MONOMER.
- pyruvate + ATP + bicarbonate ⇌ H(+) + oxaloacetate + ADP + phosphate in the intracellular. Pyruvate:carbon-dioxide ligase (ADP-forming) (EC 6.4.1.1), encoded by MetaCyc_GHCM_914_MONOMER.
- CoA + citrate + ATP ⇌ acetyl-CoA(4-) + oxaloacetate + ADP + phosphate in the intracellular. acetyl-CoA:oxaloacetate C-acetyltransferase [(pro-S)-carboxymethyl-forming, ADP-phosphorylating] (EC 2.3.3.8, 4.1.3.6), encoded by RC1_1192 or RC1_3930.
- CoA + acetoacetyl-CoA(4-) ⇌ 2 acetyl-CoA(4-) in the intracellular. Acetyl-CoA:acetyl-CoA C-acetyltransferase (EC 2.3.1.16, 2.3.1.9), encoded by RC1_0397 or RC1_1744 or RC1_3948.
- H(+) + malonyl-CoA(5-) + ADP + phosphate ⇌ acetyl-CoA(4-) + ATP + bicarbonate in the intracellular. Acetyl-CoA:carbon-dioxide ligase (ADP-forming) (EC 6.4.1.2), encoded by RC1_0928 or RC1_0929 or RC1_2670 or RC1_2833.
- H(+) + (S)-methylmalonyl-CoA(5-) + ADP + phosphate ⇌ ATP + bicarbonate + propionyl-CoA(4-) in the intracellular. Propanoyl-CoA:carbon-dioxide ligase (ADP-forming) (EC 6.4.1.3), encoded by RC1_0412 or RC1_0418.
- acetyl-CoA(4-) + oxaloacetate ⇌ (3S)-citryl-CoA(6-) in the intracellular. (3S)-citryl-CoA oxaloacetate-lyase (acetyl-CoA-forming) (EC 4.1.3.34), encoded by MetaCyc_GHCM_3905_MONOMER.
- CoA + acetyl phosphate(2-) ⇌ acetyl-CoA(4-) + phosphate in the intracellular. acetyl-CoA:phosphate acetyltransferase (EC 2.3.1.8), encoded by MetaCyc_GHCM_393_MONOMER.
- H2O + cis-aconitate(3-) ⇌ citrate in the intracellular. citrate hydro-lyase (cis-aconitate-forming) (EC 4.2.1.3, 4.2.1.4), encoded by RC1_3363 or MetaCyc_GHCM_3339_MONOMER.
- succinyl-CoA(5-) ⇌ (R)-methylmalonyl-CoA(5-) in the intracellular. (R)-Methylmalonyl-CoA CoA-carbonylmutase (EC 5.4.99.2), encoded by RC1_3119.
- (R)-methylmalonyl-CoA(5-) ⇌ (S)-methylmalonyl-CoA(5-) in the intracellular. Methylmalonyl-CoA epimerase (EC 5.1.99.1), encoded by RC1_1223.
- H2O + acryloyl-CoA(4-) ⇌ 3-hydroxypropanoyl-CoA(4-) in the intracellular. 3-Hydroxypropionyl-CoA hydro-lyase (EC 4.2.1.116, 4.2.1.17), encoded by RC1_1348 or RC1_1463 or RC1_1743 or RC1_3054 or MetaCyc_GHCM_3030_MONOMER.